KBase model GCF_000011905.1: Reactions with no subsystem
Organism: Dehalococcoides mccartyi 195
174 reactions and 127 genes.

1. palmitoyl-lipoteichoic acid synthesis (n=24), linked, glucose substituted, EC 2.4.1.52
   24 UDP-glucose + Palmitoyllipoteichoic acid (n=24), linked, unsubstituted <=> 24 UDP + Palmitoyllipoteichoic acid (n=24), linked, glucose substituted  (cytosol)
   Genes: DET_RS01200

2. citrate hydroxymutase, EC 4.2.1.3
   Citrate <=> Isocitrate  (cytosol)
   Genes: DET_RS02440 and DET_RS02435

3. [Acyl-carrier-protein] acetyltransferase
   CoA + Myristoyl-ACP <=> Myristoyl-CoA + ACP  (cytosol)
   Genes: fabD

4. myristoyl-glycerol-3-phosphate O-acyltransferase, EC 2.3.1.15
   Glycerol-3-phosphate + Myristoyl-CoA => CoA + 1-tetradecanoyl-sn-glycerol 3-phosphate  (cytosol)
   Genes: plsY and plsX

5. stearyl-ACP:[acyl-carrier-protein] transferase, EC 2.3.1.3
   CoA + H+ + Octodecanoyl-ACP <=> strcoa + ACP  (cytosol)
   Genes: fabD

6. 13-methyl-tetra-decanoyl-ACP:[acyl-carrier-protein] transferase, EC 2.3.1.0
   CoA + 2 H+ + 13-methyl-tetra-decanoyl-ACP <=> fa3coa + ACP  (cytosol)
   Genes: fabD

7. isopentadecanoyl-glycerol-3-phosphate O-acyltransferase, EC 2.3.1.15
   Glycerol-3-phosphate + fa3coa => CoA + 1-isopentadecanoyl-sn-glycerol 3-phosphate  (cytosol)
   Genes: plsY and plsX

8. 2-methylbutanoyl-CoA:[acyl-carrier-protein] transferase, EC 2.3.1.0
   2-Methylbutyryl-CoA + ACP <=> CoA + H+ + 2-methylbutyryl-ACP  (cytosol)
   Genes: fabD

9. 4-methyl-3-oxo-hexanoyl-ACP:malonyl-[acyl-carrier-protein] C-acyltransferase (decarboxylating), EC 2.3.1.0
   Malonyl-acyl-carrierprotein- + 2-methylbutyryl-ACP => CO2 + ACP + 4-methyl-3-oxo-hexanoyl-ACP  (cytosol)
   Genes: fabF

10. 2-methylpropionyl-CoA:[acyl-carrier-protein] transferase, EC 2.3.1.0
   Isobutyryl-CoA + ACP <=> CoA + H+ + isobutyryl-ACP  (cytosol)
   Genes: fabD

11. 2-methylpropionyl-ACP:malonyl-[acyl-carrier-protein] C-acyltransferase (decarboxylating), EC 2.3.1.0
   Malonyl-acyl-carrierprotein- + isobutyryl-ACP => CO2 + ACP + 4-methyl-3-oxo-pentanoyl-ACP  (cytosol)
   Genes: fabF

12. 14-methyl-hexa-decanoyl-ACP:[acyl-carrier-protein] transferase, EC 2.3.1.0
   CoA + 2 H+ + 14-methyl-hexa-decanoyl-ACP <=> fa12coa + ACP  (cytosol)
   Genes: fabD

13. anteisoheptadecanoyl-glycerol-3-phosphate O-acyltransferase, EC 2.3.1.15
   Glycerol-3-phosphate + fa12coa => CoA + 1-anteisoheptadecanoyl-sn-glycerol 3-phosphate  (cytosol)
   Genes: plsY and plsX

14. anteisoheptadecanoyl-1-acylglycerol-3-phosphate O-acyltransferase, EC 2.3.1.51
   fa12coa + 1-anteisoheptadecanoyl-sn-glycerol 3-phosphate => CoA + H+ + 1,2-dianteisoheptadecanoyl-sn-glycerol 3-phosphate  (cytosol)

15. anteisoheptadecanoyl-phosphatidate cytidylyltransferase, EC 2.7.7.41
   CTP + 1,2-dianteisoheptadecanoyl-sn-glycerol 3-phosphate <=> PPi + H+ + CDP-1,2-dianteisoheptadecanoylglycerol  (cytosol)
   Genes: DET_RS02070

16. anteisoheptadecanoyl-CDPdiacylglycerol:sn-glycerol-3-phosphate 3-phosphatidyltransferase, EC 2.7.8.5
   Glycerol-3-phosphate + CDP-1,2-dianteisoheptadecanoylglycerol <=> CMP + Dianteisoheptadecanoylphosphatidylglycerophosphate  (cytosol)
   Genes: DET_RS05080

17. anteisoheptadecanoyl-Phosphatidylglycerophosphate phosphohydrolase, EC 3.1.3.27
   H2O + Dianteisoheptadecanoylphosphatidylglycerophosphate => Phosphate + H+ + Dianteisoheptadecanoylphosphatidylglycerol  (cytosol)

18. anteisoheptadecanoyl-cardiolipin synthase
   2 Dianteisoheptadecanoylphosphatidylglycerol => Glycerol + Anteisoheptadecanoylcardiolipin (B. subtilis)  (cytosol)

19. GramNegativeBiomass auto biomass
   35.5403 H2O + 40.1102 ATP + 0.00309647 NAD + 0.00309647 NADP + 0.00309647 CoA + 0.00309647 FAD + 0.00309647 Pyridoxal phosphate + 0.00309647 S-Adenosyl-L-methionine + 0.219088 L-Glutamate + 0.00309647 Heme + 0.00309647 Mn2+ + 0.50987 Glycine + 0.00309647 Zn2+ + 0.427934 L-Alanine + 0.135407 GTP + 0.285438 L-Lysine + 0.200831 L-Aspartate + 0.00309647 GSH + 0.00309647 Sulfate + 0.246697 L-Arginine + 0.0841036 CTP + 0.219088 L-Glutamine + 0.179456 L-Serine + 0.00309647 TPP + 0.00309647 Cu2+ + 0.127801 L-Methionine + 0.0908319 UTP + 0.00309647 Ca2+ + 0.0472019 L-Tryptophan + 0.154519 L-Phenylalanine + 0.120677 L-Tyrosine + 0.0761465 L-Cysteine + 0.00309647 Tetrahydrofolate + 0.00309647 Cl- + 0.375389 L-Leucine + 0.0163733 dATP + 0.00309647 Putrescine + 0.0792636 L-Histidine + 0.184355 L-Proline + 0.200831 L-Asparagine + 0.00309647 Co2+ + 0.352233 L-Valine + 0.211073 L-Threonine + 0.00309647 Calomide + 0.00309647 10-Formyltetrahydrofolate + 0.00309647 K+ + 0.00309647 Riboflavin + 0.0156684 dGTP + 0.00309647 Mg + 0.00309647 Spermidine + 0.241799 L-Isoleucine + 0.00309647 5-Methyltetrahydrofolate + 0.0156684 dCTP + 0.0163733 TTP + 0.00309647 Siroheme + 0.0250106 Bactoprenyl diphosphate + 0.00309647 Fe2+ + 0.00309647 fe3 + 0.00309647 ACP + 0.00309647 2-Demethylmenaquinone 8 + 0.0250106 core oligosaccharide lipid A + 0.00309647 Menaquinone 8 + 0.010648 phosphatidylethanolamine dioctadecanoyl + 0.010648 Phosphatidylglycerol dioctadecanoyl + 0.00309647 Ubiquinone-8 + 0.0250106 Peptidoglycan polymer (n subunits) + 0.010648 Diisoheptadecanoylphosphatidylethanolamine + 0.010648 Dianteisoheptadecanoylphosphatidylethanolamine + 0.010648 Diisoheptadecanoylphosphatidylglycerol + 0.010648 Dianteisoheptadecanoylphosphatidylglycerol + 0.010648 Stearoylcardiolipin (B. subtilis) + 0.010648 Isoheptadecanoylcardiolipin (B. subtilis) + 0.010648 Anteisoheptadecanoylcardiolipin (B. subtilis) + Protein biosynthesis + DNA replication + RNA transcription => 40 ADP + 39.9969 Phosphate + 0.484601 PPi + 40 H+ + 0.00309647 Dimethylbenzimidazole + 0.00309647 Cobinamide + Biomass + 0.00309647 apo-ACP + 0.0250106 Peptidoglycan polymer (n-1 subunits)  (cytosol)

20. Peptidoglycan subunit synthesis
   Undecaprenyl-diphospho-N-acetylmuramoyl--N-acetylglucosamine-L-ala-D-glu-meso-2-6-diaminopimeloyl-D-ala-D-ala + Peptidoglycan polymer (n-1 subunits) => Bactoprenyl diphosphate + Peptidoglycan polymer (n subunits)  (cytosol)

21. anteisoheptadecanoyl-CDPdiacylglycerol-serine O-phosphatidyltransferase, EC 2.7.8.8
   L-Serine + CDP-1,2-dianteisoheptadecanoylglycerol => CMP + 2 H+ + Dianteisoheptadecanoylphosphatidylserine  (cytosol)

22. anteisoheptadecanoyl-phosphatidylserine decarboxylase, EC 4.1.1.65
   2 H+ + Dianteisoheptadecanoylphosphatidylserine => CO2 + Dianteisoheptadecanoylphosphatidylethanolamine  (cytosol)

23. 12-methyl-tetra-decanoyl-ACP:[acyl-carrier-protein] transferase, EC 2.3.1.0
   CoA + 2 H+ + 12-methyl-tetra-decanoyl-ACP <=> fa4coa + ACP  (cytosol)
   Genes: fabD

24. anteisopentadecanoyl-glycerol-3-phosphate O-acyltransferase, EC 2.3.1.15
   Glycerol-3-phosphate + fa4coa => CoA + 1-anteisopentadecanoyl-sn-glycerol 3-phosphate  (cytosol)
   Genes: plsY and plsX

25. 12-methyl-tridecanoyl-ACP:[acyl-carrier-protein] transferase, EC 2.3.1.0
   CoA + 2 H+ + 12-methyl-tridecanoyl-ACP <=> fa1coa + ACP  (cytosol)
   Genes: fabD

26. isotetradecanoyl-glycerol-3-phosphate O-acyltransferase, EC 2.3.1.15
   Glycerol-3-phosphate + fa1coa => CoA + 1-isotetradecanoyl-sn-glycerol 3-phosphate  (cytosol)
   Genes: plsY and plsX

27. 15-methyl-hexa-decanoyl-ACP:[acyl-carrier-protein] transferase, EC 2.3.1.0
   CoA + 2 H+ + 15-methyl-hexa-decanoyl-ACP <=> fa11coa + ACP  (cytosol)
   Genes: fabD

28. isoheptadecanoyl-glycerol-3-phosphate O-acyltransferase, EC 2.3.1.15
   Glycerol-3-phosphate + fa11coa => CoA + 1-isoheptadecanoyl-sn-glycerol 3-phosphate  (cytosol)
   Genes: plsY and plsX

29. isoheptadecanoyl-1-acylglycerol-3-phosphate O-acyltransferase, EC 2.3.1.51
   fa11coa + 1-isoheptadecanoyl-sn-glycerol 3-phosphate => CoA + H+ + 1,2-diisoheptadecanoyl-sn-glycerol 3-phosphate  (cytosol)

30. isoheptadecanoyl-phosphatidate cytidylyltransferase, EC 2.7.7.41
   CTP + 1,2-diisoheptadecanoyl-sn-glycerol 3-phosphate <=> PPi + H+ + CDP-1,2-diisoheptadecanoylglycerol  (cytosol)
   Genes: DET_RS02070

31. isoheptadecanoyl-CDPdiacylglycerol:sn-glycerol-3-phosphate 3-phosphatidyltransferase, EC 2.7.8.5
   Glycerol-3-phosphate + CDP-1,2-diisoheptadecanoylglycerol <=> CMP + Diisoheptadecanoylphosphatidylglycerophosphate  (cytosol)
   Genes: DET_RS05080

32. isoheptadecanoyl-Phosphatidylglycerophosphate phosphohydrolase, EC 3.1.3.27
   H2O + Diisoheptadecanoylphosphatidylglycerophosphate => Phosphate + H+ + Diisoheptadecanoylphosphatidylglycerol  (cytosol)

33. isoheptadecanoyl-cardiolipin synthase
   2 Diisoheptadecanoylphosphatidylglycerol => Glycerol + Isoheptadecanoylcardiolipin (B. subtilis)  (cytosol)

34. isoheptadecanoyl-CDPdiacylglycerol-serine O-phosphatidyltransferase, EC 2.7.8.8
   L-Serine + CDP-1,2-diisoheptadecanoylglycerol => CMP + 2 H+ + Diisoheptadecanoylphosphatidylserine  (cytosol)

35. isoheptadecanoyl-phosphatidylserine decarboxylase, EC 4.1.1.65
   2 H+ + Diisoheptadecanoylphosphatidylserine => CO2 + Diisoheptadecanoylphosphatidylethanolamine  (cytosol)

36. 14-methyl-pentadecanoyl-ACP:[acyl-carrier-protein] transferase, EC 2.3.1.0
   CoA + 2 H+ + 14-methyl-pentadecanoyl-ACP <=> fa6coa + ACP  (cytosol)
   Genes: fabD

37. isohexadecanoyl-glycerol-3-phosphate O-acyltransferase, EC 2.3.1.15
   Glycerol-3-phosphate + fa6coa => CoA + 1-isohexadecanoyl-sn-glycerol 3-phosphate  (cytosol)
   Genes: plsY and plsX

38. 3-methylbutanoyl-CoA:[acyl-carrier-protein] transferase, EC 2.3.1.0
   Isovaleryl-CoA + ACP <=> CoA + H+ + isovaleryl-ACP  (cytosol)
   Genes: fabD

39. 3-methylbutanoyl-ACP:malonyl-[acyl-carrier-protein] C-acyltransferase (decarboxylating), EC 2.3.1.0
   Malonyl-acyl-carrierprotein- + isovaleryl-ACP => CO2 + ACP + 5-methyl-3-oxo-hexanoyl-ACP  (cytosol)
   Genes: fabF

40. 5-methyl-3-oxo-hexanoyl-ACP:NADP+ oxidoreductase, EC 1.1.1.0
   NADPH + H+ + 5-methyl-3-oxo-hexanoyl-ACP <=> NADP + 5-methyl-3-hydroxy-hexanoyl-ACP  (cytosol)
   Genes: fabG

41. 5-methyl-3-hydroxy-hexanoyl-ACP hydro-lyase, EC 4.2.1.0
   5-methyl-3-hydroxy-hexanoyl-ACP => H2O + 5-methyl-trans-hex-2-enoyl-ACP  (cytosol)

42. 5-methyl-trans-hex-2-enoyl-ACP:NAD+ oxidoreductase (A-specific), EC 1.3.1.0
   NADH + H+ + 5-methyl-trans-hex-2-enoyl-ACP => NAD + 5-methyl-hexanoyl-ACP  (cytosol)
   Genes: DET_RS06530

43. 5-methyl-hexanoyl-ACP:malonyl-[acyl-carrier-protein] C-acyltransferase (decarboxylating), EC 2.3.1.0
   Malonyl-acyl-carrierprotein- + 5-methyl-hexanoyl-ACP => CO2 + ACP + 7-methyl-3-oxo-octanoyl-ACP  (cytosol)
   Genes: fabF

44. 7-methyl-3-oxo-octanoyl-ACP:NADP+ oxidoreductase, EC 1.1.1.0
   NADPH + H+ + 7-methyl-3-oxo-octanoyl-ACP <=> NADP + 7-methyl-3-hydroxy-octanoyl-ACP  (cytosol)
   Genes: fabG

45. 7-methyl-3-hydroxy-octanoyl-ACP hydro-lyase, EC 4.2.1.0
   7-methyl-3-hydroxy-octanoyl-ACP => H2O + 7-methyl-trans-oct-2-enoyl-ACP  (cytosol)

46. 7-methyl-trans-oct-2-enoyl-ACP:NAD+ oxidoreductase (A-specific), EC 1.3.1.0
   NADH + H+ + 7-methyl-trans-oct-2-enoyl-ACP => NAD + 7-methyl-octanoyl-ACP  (cytosol)
   Genes: DET_RS06530

47. 7-methyl-octanoyl-ACP:malonyl-[acyl-carrier-protein] C-acyltransferase (decarboxylating), EC 2.3.1.0
   Malonyl-acyl-carrierprotein- + 7-methyl-octanoyl-ACP => CO2 + ACP + 9-methyl-3-oxo-decanoyl-ACP  (cytosol)
   Genes: fabF

48. 9-methyl-3-oxo-decanoyl-ACP:NADP+ oxidoreductase, EC 1.1.1.0
   NADPH + H+ + 9-methyl-3-oxo-decanoyl-ACP <=> NADP + 9-methyl-3-hydroxy-decanoyl-ACP  (cytosol)
   Genes: fabG

49. 9-methyl-3-hydroxy-decanoyl-ACP hydro-lyase, EC 4.2.1.0
   9-methyl-3-hydroxy-decanoyl-ACP => H2O + 9-methyl-trans-dec-2-enoyl-ACP  (cytosol)

50. 9-methyl-trans-dec-2-enoyl-ACP:NAD+ oxidoreductase (A-specific), EC 1.3.1.0
   NADH + H+ + 9-methyl-trans-dec-2-enoyl-ACP => NAD + 9-methyl-decanoyl-ACP  (cytosol)
   Genes: DET_RS06530

51. 9-methyl-decanoyl-ACP:malonyl-[acyl-carrier-protein] C-acyltransferase (decarboxylating), EC 2.3.1.0
   Malonyl-acyl-carrierprotein- + 9-methyl-decanoyl-ACP => CO2 + ACP + 11-methyl-3-oxo-dodecanoyl-ACP  (cytosol)
   Genes: fabF

52. 11-methyl-3-oxo-dodecanoyl-ACP:NADP+ oxidoreductase, EC 1.1.1.0
   NADPH + H+ + 11-methyl-3-oxo-dodecanoyl-ACP <=> NADP + 11-methyl-3-hydroxy-dodecanoyl-ACP  (cytosol)
   Genes: fabG

53. 11-methyl-3-hydroxy-dodecanoyl-ACP hydro-lyase, EC 4.2.1.0
   11-methyl-3-hydroxy-dodecanoyl-ACP => H2O + 11-methyl-trans-dodec-2-enoyl-ACP  (cytosol)

54. 11-methyl-trans-dodec-2-enoyl-ACP:NAD+ oxidoreductase (A-specific), EC 1.3.1.0
   NADH + H+ + 11-methyl-trans-dodec-2-enoyl-ACP => NAD + 11-methyl-dodecanoyl-ACP  (cytosol)
   Genes: DET_RS06530

55. 11-methyl-dodecanoyl-ACP:malonyl-[acyl-carrier-protein] C-acyltransferase (decarboxylating), EC 2.3.1.0
   Malonyl-acyl-carrierprotein- + 11-methyl-dodecanoyl-ACP => CO2 + ACP + 13-methyl-3-oxo-tetra-decanoyl-ACP  (cytosol)
   Genes: fabF

56. 13-methyl-3-oxo-tetra-decanoyl-ACP:NADP+ oxidoreductase, EC 1.1.1.0
   NADPH + H+ + 13-methyl-3-oxo-tetra-decanoyl-ACP <=> NADP + 13-methyl-3-hydroxy-tetra-decanoyl-ACP  (cytosol)
   Genes: fabG

57. 13-methyl-3-hydroxy-tetra-decanoyl-ACP hydro-lyase, EC 4.2.1.0
   13-methyl-3-hydroxy-tetra-decanoyl-ACP => H2O + 13-methyl-trans-tetra-dec-2-enoyl-ACP  (cytosol)

58. 13-methyl-trans-tetra-dec-2-enoyl-ACP:NAD+ oxidoreductase (A-specific), EC 1.3.1.0
   NADH + H+ + 13-methyl-trans-tetra-dec-2-enoyl-ACP => NAD + 13-methyl-tetra-decanoyl-ACP  (cytosol)
   Genes: DET_RS06530

59. 13-methyl-tetra-decanoyl-ACP:malonyl-[acyl-carrier-protein] C-acyltransferase (decarboxylating), EC 2.3.1.0
   Malonyl-acyl-carrierprotein- + 13-methyl-tetra-decanoyl-ACP => CO2 + ACP + 15-methyl-3-oxo-hexa-decanoyl-ACP  (cytosol)
   Genes: fabF

60. 15-methyl-3-oxo-hexa-decanoyl-ACP:NADP+ oxidoreductase, EC 1.1.1.0
   NADPH + H+ + 15-methyl-3-oxo-hexa-decanoyl-ACP <=> NADP + 15-methyl-3-hydroxy-hexa-decanoyl-ACP  (cytosol)
   Genes: fabG

61. 15-methyl-3-hydroxy-hexa-decanoyl-ACP hydro-lyase, EC 4.2.1.0
   15-methyl-3-hydroxy-hexa-decanoyl-ACP => H2O + 15-methyl-trans-hexa-dec-2-enoyl-ACP  (cytosol)

62. 15-methyl-trans-hexa-dec-2-enoyl-ACP:NAD+ oxidoreductase (A-specific), EC 1.3.1.0
   NADH + H+ + 15-methyl-trans-hexa-dec-2-enoyl-ACP => NAD + 15-methyl-hexa-decanoyl-ACP  (cytosol)
   Genes: DET_RS06530

63. 4-methyl-3-oxo-pentanoyl-ACP:NADP+ oxidoreductase, EC 1.1.1.0
   NADPH + H+ + 4-methyl-3-oxo-pentanoyl-ACP <=> NADP + 4-methyl-3-hydroxy-pentanoyl-ACP  (cytosol)
   Genes: fabG

64. 4-methyl-3-oxo-hexanoyl-ACP:NADP+ oxidoreductase, EC 1.1.1.0
   NADPH + H+ + 4-methyl-3-oxo-hexanoyl-ACP <=> NADP + 4-methyl-3-hydroxy-hexanoyl-ACP  (cytosol)
   Genes: fabG

65. 4-methyl-3-hydroxy-hexanoyl-ACP hydro-lyase, EC 4.2.1.0
   4-methyl-3-hydroxy-hexanoyl-ACP => H2O + 4-methyl-trans-hex-2-enoyl-ACP  (cytosol)

66. 4-methyl-trans-hex-2-enoyl-ACP:NAD+ oxidoreductase (A-specific), EC 1.3.1.0
   NADH + H+ + 4-methyl-trans-hex-2-enoyl-ACP => NAD + 4-methyl-hexanoyl-ACP  (cytosol)
   Genes: DET_RS06530

67. 4-methyl-hexanoyl-ACP:malonyl-[acyl-carrier-protein] C-acyltransferase (decarboxylating), EC 2.3.1.0
   Malonyl-acyl-carrierprotein- + 4-methyl-hexanoyl-ACP => CO2 + ACP + 6-methyl-3-oxo-octanoyl-ACP  (cytosol)
   Genes: fabF

68. 6-methyl-3-oxo-octanoyl-ACP:NADP+ oxidoreductase, EC 1.1.1.0
   NADPH + H+ + 6-methyl-3-oxo-octanoyl-ACP <=> NADP + 6-methyl-3-hydroxy-octanoyl-ACP  (cytosol)
   Genes: fabG

69. 6-methyl-3-hydroxy-octanoyl-ACP hydro-lyase, EC 4.2.1.0
   6-methyl-3-hydroxy-octanoyl-ACP => H2O + 6-methyl-trans-oct-2-enoyl-ACP  (cytosol)

70. 6-methyl-trans-oct-2-enoyl-ACP:NAD+ oxidoreductase (A-specific), EC 1.3.1.0
   NADH + H+ + 6-methyl-trans-oct-2-enoyl-ACP => NAD + 6-methyl-octanoyl-ACP  (cytosol)
   Genes: DET_RS06530

71. 6-methyl-octanoyl-ACP:malonyl-[acyl-carrier-protein] C-acyltransferase (decarboxylating), EC 2.3.1.0
   Malonyl-acyl-carrierprotein- + 6-methyl-octanoyl-ACP => CO2 + ACP + 8-methyl-3-oxo-decanoyl-ACP  (cytosol)
   Genes: fabF

72. 8-methyl-3-oxo-decanoyl-ACP:NADP+ oxidoreductase, EC 1.1.1.0
   NADPH + H+ + 8-methyl-3-oxo-decanoyl-ACP <=> NADP + 8-methyl-3-hydroxy-decanoyl-ACP  (cytosol)
   Genes: fabG

73. 8-methyl-3-hydroxy-decanoyl-ACP hydro-lyase, EC 4.2.1.0
   8-methyl-3-hydroxy-decanoyl-ACP => H2O + 8-methyl-trans-dec-2-enoyl-ACP  (cytosol)

74. 8-methyl-trans-dec-2-enoyl-ACP:NAD+ oxidoreductase (A-specific), EC 1.3.1.0
   NADH + H+ + 8-methyl-trans-dec-2-enoyl-ACP => NAD + 8-methyl-decanoyl-ACP  (cytosol)
   Genes: DET_RS06530

75. 8-methyl-decanoyl-ACP:malonyl-[acyl-carrier-protein] C-acyltransferase (decarboxylating), EC 2.3.1.0
   Malonyl-acyl-carrierprotein- + 8-methyl-decanoyl-ACP => CO2 + ACP + 10-methyl-3-oxo-dodecanoyl-ACP  (cytosol)
   Genes: fabF

76. 10-methyl-3-oxo-dodecanoyl-ACP:NADP+ oxidoreductase, EC 1.1.1.0
   NADPH + H+ + 10-methyl-3-oxo-dodecanoyl-ACP <=> NADP + 10-methyl-3-hydroxy-dodecanoyl-ACP  (cytosol)
   Genes: fabG

77. 10-methyl-3-hydroxy-dodecanoyl-ACP hydro-lyase, EC 4.2.1.0
   10-methyl-3-hydroxy-dodecanoyl-ACP => H2O + 10-methyl-trans-dodec-2-enoyl-ACP  (cytosol)

78. 10-methyl-trans-dodec-2-enoyl-ACP:NAD+ oxidoreductase (A-specific), EC 1.3.1.0
   NADH + H+ + 10-methyl-trans-dodec-2-enoyl-ACP => NAD + 10-methyl-dodecanoyl-ACP  (cytosol)
   Genes: DET_RS06530

79. 10-methyl-dodecanoyl-ACP:malonyl-[acyl-carrier-protein] C-acyltransferase (decarboxylating), EC 2.3.1.0
   Malonyl-acyl-carrierprotein- + 10-methyl-dodecanoyl-ACP => CO2 + ACP + 12-methyl-3-oxo-tetra-decanoyl-ACP  (cytosol)
   Genes: fabF

80. 12-methyl-3-oxo-tetra-decanoyl-ACP:NADP+ oxidoreductase, EC 1.1.1.0
   NADPH + H+ + 12-methyl-3-oxo-tetra-decanoyl-ACP <=> NADP + 12-methyl-3-hydroxy-tetra-decanoyl-ACP  (cytosol)
   Genes: fabG

81. 12-methyl-3-hydroxy-tetra-decanoyl-ACP hydro-lyase, EC 4.2.1.0
   12-methyl-3-hydroxy-tetra-decanoyl-ACP => H2O + 12-methyl-trans-tetra-dec-2-enoyl-ACP  (cytosol)

82. 12-methyl-trans-tetra-dec-2-enoyl-ACP:NAD+ oxidoreductase (A-specific), EC 1.3.1.0
   NADH + H+ + 12-methyl-trans-tetra-dec-2-enoyl-ACP => NAD + 12-methyl-tetra-decanoyl-ACP  (cytosol)
   Genes: DET_RS06530

83. 12-methyl-tetra-decanoyl-ACP:malonyl-[acyl-carrier-protein] C-acyltransferase (decarboxylating), EC 2.3.1.0
   Malonyl-acyl-carrierprotein- + 12-methyl-tetra-decanoyl-ACP => CO2 + ACP + 14-methyl-3-oxo-hexa-decanoyl-ACP  (cytosol)
   Genes: fabF

84. 14-methyl-3-oxo-hexa-decanoyl-ACP:NADP+ oxidoreductase, EC 1.1.1.0
   NADPH + H+ + 14-methyl-3-oxo-hexa-decanoyl-ACP <=> NADP + 14-methyl-3-hydroxy-hexa-decanoyl-ACP  (cytosol)
   Genes: fabG

85. 14-methyl-3-hydroxy-hexa-decanoyl-ACP hydro-lyase, EC 4.2.1.0
   14-methyl-3-hydroxy-hexa-decanoyl-ACP => H2O + 14-methyl-trans-hexa-dec-2-enoyl-ACP  (cytosol)

86. 14-methyl-trans-hexa-dec-2-enoyl-ACP:NAD+ oxidoreductase (A-specific), EC 1.3.1.0
   NADH + H+ + 14-methyl-trans-hexa-dec-2-enoyl-ACP => NAD + 14-methyl-hexa-decanoyl-ACP  (cytosol)
   Genes: DET_RS06530

87. DNA replication
   => DNA replication  (cytosol)
   Genes: DET_RS02880 and topA and priA and dnaA and gyrA and DET_RS06175 and DET_RS07505 and dnaG and ligA and dnaX and DET_RS02860 and DET_RS05400 and gyrB and dnaN and holA and DET_RS00940

88. aminopeptidase, EC 3.4.13.18
   H2O + gly-asp-L <=> Glycine + L-Aspartate  (cytosol)
   Genes: map or DET_RS05335 or DET_RS03745

89. Gly-Phe aminopeptidase, EC 3.4.11.2
   H2O + Gly-Phe <=> Glycine + L-Phenylalanine  (cytosol)
   Genes: map or DET_RS05335 or DET_RS03745

90. aminopeptidase, EC 3.4.13.18
   H2O + L-alanylglycine <=> Glycine + L-Alanine  (cytosol)
   Genes: map or DET_RS05335 or DET_RS03745

91. Gly-Try aminopeptidase, EC 3.4.11.2
   H2O + Gly-Tyr <=> Glycine + L-Tyrosine  (cytosol)
   Genes: map or DET_RS05335 or DET_RS03745

92. aminopeptidase, EC 3.4.13.18
   H2O + Gly-Gln <=> Glycine + L-Glutamine  (cytosol)
   Genes: map or DET_RS05335 or DET_RS03745

93. Gly-Cys aminopeptidase, EC 3.4.11.2
   H2O + Gly-Cys <=> Glycine + L-Cysteine  (cytosol)
   Genes: map or DET_RS05335 or DET_RS03745

94. methionyl aminopeptidase
   H2O + gly-glu-L <=> L-Glutamate + Glycine  (cytosol)
   Genes: map or DET_RS05335 or DET_RS03745

95. 10-Formyltetrahydrofolate:L-glutamate ligase (ADP-forming), EC 6.3.2.12, 6.3.2.17
   ATP + L-Glutamate + 10-Formyltetrahydrofolate => ADP + Phosphate + H+ + 10-Formyl-THF-L-glutamate  (cytosol)
   Genes: DET_RS00075

96. methionyl aminopeptidase
   H2O + ala-L-glu-L <=> L-Glutamate + L-Alanine  (cytosol)
   Genes: map or DET_RS05335 or DET_RS03745

97. rxn11174
   Pyruvate + L-Glutamate => 2-Oxoglutarate + D-Alanine  (cytosol)

98. menaquinone biosynthesis protein-related, EC 2.5.1.64, 4.1.1.71, 4.1.3.-
   2-Oxoglutarate + H+ + Isochorismate => CO2 + Pyruvate + SHCHC  (cytosol)

99. pyruvate ferredoxin oxidoreductase, EC 1.2.7.1
   CO2 + Acetyl-CoA + H+ + Reducedferredoxin <=> CoA + Pyruvate + Oxidizedferredoxin  (cytosol)
   Genes: DET_RS03785 or porB or DET_RS03795 or DET_RS03790

100. 2-Acetolactate pyruvate-lyase (carboxylating), EC 2.2.1.6
   TPP + ALCTT <=> Pyruvate + 2-Hydroxyethyl-ThPP  (cytosol)
   Genes: ilvB and ilvN

101. (S)-2-Aceto-2-hydroxybutanoate pyruvate-lyase (carboxylating), EC 2.2.1.6
   2-Oxobutyrate + 2-Hydroxyethyl-ThPP <=> TPP + 2-Aceto-2-hydroxybutanoate  (cytosol)
   Genes: ilvB and ilvN

102. methionyl aminopeptidase
   H2O + ala-L-Thr-L <=> L-Alanine + L-Threonine  (cytosol)
   Genes: map or DET_RS05335 or DET_RS03745

103. aminopeptidase, EC 3.4.13.18
   H2O + Ala-Gln <=> L-Alanine + L-Glutamine  (cytosol)
   Genes: map or DET_RS05335 or DET_RS03745

104. aminopeptidase, EC 3.4.13.18
   H2O + ala-L-asp-L <=> L-Alanine + L-Aspartate  (cytosol)
   Genes: map or DET_RS05335 or DET_RS03745

105. aminopeptidase, EC 3.4.13.18
   H2O + Ala-His <=> L-Alanine + L-Histidine  (cytosol)
   Genes: map or DET_RS05335 or DET_RS03745

106. methionyl aminopeptidase
   H2O + H+ + met-L-ala-L <=> L-Alanine + L-Methionine  (cytosol)
   Genes: map or DET_RS05335 or DET_RS03745

107. aminopeptidase, EC 3.4.13.18
   H2O + Gly-Met <=> Glycine + L-Methionine  (cytosol)
   Genes: map or DET_RS05335 or DET_RS03745

108. Gly-Leu aminopeptidase, EC 3.4.11.2
   H2O + Gly-Leu <=> Glycine + L-Leucine  (cytosol)
   Genes: map or DET_RS05335 or DET_RS03745

109. methionyl aminopeptidase
   H2O + gly-asn-L <=> Glycine + L-Asparagine  (cytosol)
   Genes: map or DET_RS05335 or DET_RS03745

110. Threonine dehydrogenase
   NADH + Acetate + Glycine + 2 H+ => H2O + NAD + L-Threonine  (cytosol)

111. isopentadecanoyl-lipoteichoic acid synthesis (n=24), linked, glucose substituted, EC 2.4.1.52
   24 UDP-glucose + Isopentadecanoyllipoteichoic acid (n=24), linked, unsubstituted <=> 24 UDP + Isopentadecanoyllipoteichoic acid (n=24), linked, glucose substituted  (cytosol)
   Genes: DET_RS01200

112. isohexadecanoyl-phosphatidate cytidylyltransferase, EC 2.7.7.41
   CTP + 1,2-diisohexadecanoyl-sn-glycerol 3-phosphate <=> PPi + H+ + CDP-1,2-diisohexadecanoylglycerol  (cytosol)
   Genes: DET_RS02070

113. isohexadecanoyl-CDPdiacylglycerol:sn-glycerol-3-phosphate 3-phosphatidyltransferase, EC 2.7.8.5
   Glycerol-3-phosphate + CDP-1,2-diisohexadecanoylglycerol <=> CMP + Diisohexadecanoylphosphatidylglycerophosphate  (cytosol)
   Genes: DET_RS05080

114. NAD kinase (dTTP), EC 2.7.1.23
   NAD + TTP <=> NADP + H+ + dTDP  (cytosol)
   Genes: DET_RS02485

115. methionyl aminopeptidase
   H2O + gly-pro-L => Glycine + L-Proline  (cytosol)
   Genes: map or DET_RS05335 or DET_RS03745

116. isotetradecanoyl-phosphatidate cytidylyltransferase, EC 2.7.7.41
   CTP + 1,2-diisotetradecanoyl-sn-glycerol 3-phosphate <=> PPi + H+ + CDP-1,2-diisotetradecanoylglycerol  (cytosol)
   Genes: DET_RS02070

117. isotetradecanoyl-CDPdiacylglycerol:sn-glycerol-3-phosphate 3-phosphatidyltransferase, EC 2.7.8.5
   Glycerol-3-phosphate + CDP-1,2-diisotetradecanoylglycerol <=> CMP + Diisotetradecanoylphosphatidylglycerophosphate  (cytosol)
   Genes: DET_RS05080

118. NCAIR synthetase and NCAIR mutase
   ATP + H2CO3 + AIR => ADP + Phosphate + H+ + 5'-Phosphoribosyl-4-carboxy-5-aminoimidazole  (cytosol)
   Genes: purE

119. 14-methyl-trans-pentadec-2-enoyl-ACP:NAD+ oxidoreductase (A-specific), EC 1.3.1.0
   NADH + H+ + 14-methyl-trans-pentadec-2-enoyl-ACP => NAD + 14-methyl-pentadecanoyl-ACP  (cytosol)
   Genes: DET_RS06530

120. 4-amino-5-hydroxymethyl-2-methylpyrimidine synthetase
   H2O + AIR <=> 0.5 O2 + Phosphate + H+ + Glycolaldehyde + Toxopyrimidine  (cytosol)
   Genes: thiC

121. Ethanolamine:oxygen oxidoreductase (deaminating), EC 1.4.3.8
   NH3 + H2O2 + Glycolaldehyde => H2O + O2 + Aminoethanol  (cytosol)

122. Acetyl-CoA:carbon-dioxide ligase (ADP-forming), EC 6.4.1.2
   Acetyl-CoA + Carboxybiotin-carboxyl-carrier protein => Malonyl-CoA + Holo-[carboxylase]  (cytosol)
   Genes: DET_RS02430

123. 10-methyl-trans-undec-2-enoyl-ACP:NAD+ oxidoreductase (A-specific), EC 1.3.1.0
   NADH + H+ + 10-methyl-trans-undec-2-enoyl-ACP => NAD + 10-methyl-undecanoyl-ACP  (cytosol)
   Genes: DET_RS06530

124. 10-methyl-undecanoyl-ACP:malonyl-[acyl-carrier-protein] C-acyltransferase (decarboxylating), EC 2.3.1.0
   Malonyl-acyl-carrierprotein- + 10-methyl-undecanoyl-ACP => CO2 + ACP + 12-methyl-3-oxo-tridecanoyl-ACP  (cytosol)
   Genes: fabF

125. 12-methyl-3-oxo-tridecanoyl-ACP:NADP+ oxidoreductase, EC 1.1.1.0
   NADPH + H+ + 12-methyl-3-oxo-tridecanoyl-ACP <=> NADP + 12-methyl-3-hydroxy-tridecanoyl-ACP  (cytosol)
   Genes: fabG

126. 6-methyl-trans-hept-2-enoyl-ACP:NAD+ oxidoreductase (A-specific), EC 1.3.1.0
   NADH + H+ + 6-methyl-trans-hept-2-enoyl-ACP => NAD + 6-methyl-heptanoyl-ACP  (cytosol)
   Genes: DET_RS06530

127. 6-methyl-heptanoyl-ACP:malonyl-[acyl-carrier-protein] C-acyltransferase (decarboxylating), EC 2.3.1.0
   Malonyl-acyl-carrierprotein- + 6-methyl-heptanoyl-ACP => CO2 + ACP + 8-methyl-3-oxo-nonanoyl-ACP  (cytosol)
   Genes: fabF

128. 8-methyl-3-oxo-nonanoyl-ACP:NADP+ oxidoreductase, EC 1.1.1.0
   NADPH + H+ + 8-methyl-3-oxo-nonanoyl-ACP <=> NADP + 8-methyl-3-hydroxy-nonanoyl-ACP  (cytosol)
   Genes: fabG

129. guanylate kinase (GMP:dATP)
   H+ + dATP + GMP <=> GDP + dADP  (cytosol)
   Genes: DET_RS00160

130. RNA transcription
   => RNA transcription  (cytosol)
   Genes: DET_RS02690 and rpoB and rnpA and rnc and DET_RS02940 and nusA and rpoC and trmD

131. anteisoheptadecanoyl-lipoteichoic acid synthesis (n=24), linked, glucose substituted, EC 2.4.1.52
   24 UDP-glucose + Anteisoheptadecanoyllipoteichoic acid (n=24), linked, unsubstituted <=> 24 UDP + Anteisoheptadecanoyllipoteichoic acid (n=24), linked, glucose substituted  (cytosol)
   Genes: DET_RS01200

132. aminopeptidase, EC 3.4.13.18
   H2O + Ala-Leu => L-Alanine + L-Leucine  (cytosol)
   Genes: map or DET_RS05335 or DET_RS03745

133. myristoyl-lipoteichoic acid synthesis (n=24), linked, glucose substituted, EC 2.4.1.52
   24 UDP-glucose + Myristoyllipoteichoic acid (n=24), linked, unsubstituted <=> 24 UDP + Myristoyllipoteichoic acid (n=24), linked, glucose substituted  (cytosol)
   Genes: DET_RS01200

134. Protein biosynthesis
   => Protein biosynthesis  (cytosol)
   Genes: rplX and rpsG and trpS and rpsI and gatC and ileS and rpsP and rpsT and rplJ and rplB and rpsK and pheT and rpmI and rpsO and rpmB and rplN and rpsC and rplM and rpmE and rpsF and rpsH and leuS and rplP and argS and cysS and rpsS and tyrS and rplO and rplT and rplU and gatB and rplS and rpsQ and rpmC and rpsU and rplF and pheS and rplQ and rpsB and alaS and rplD and rplE and rpmD and rplC and rpsD and rpmG and aspS and tilS and rplW and rpsL and thrS and rpmA and hisS and rplR and rpsM and DET_RS03380 and DET_RS05395 and rpsE and rplV and rpsJ and rplI and serS and rpmF and fmt and gltX and metG and gatA and lysS and DET_RS02350 and rplL and rplA

135. anteisopentadecanoyl-phosphatidate cytidylyltransferase, EC 2.7.7.41
   CTP + 1,2-dianteisopentadecanoyl-sn-glycerol 3-phosphate <=> PPi + H+ + CDP-1,2-dianteisopentadecanoylglycerol  (cytosol)
   Genes: DET_RS02070

136. anteisopentadecanoyl-CDPdiacylglycerol:sn-glycerol-3-phosphate 3-phosphatidyltransferase, EC 2.7.8.5
   Glycerol-3-phosphate + CDP-1,2-dianteisopentadecanoylglycerol <=> CMP + Dianteisopentadecanoylphosphatidylglycerophosphate  (cytosol)
   Genes: DET_RS05080

137. Poly(glycerol-phosphate) alpha-glucosyltransferase, EC 2.4.1.52
   45 UDP-glucose + Prenol-45n teichoic acid <=> 45 UDP + Prenol-45n teichoic acid-glucose substituted  (cytosol)
   Genes: DET_RS01200

138. anteisopentadecanoyl-lipoteichoic acid synthesis (n=24), linked, glucose substituted, EC 2.4.1.52
   24 UDP-glucose + Anteisopentadecanoyllipoteichoic acid (n=24), linked, unsubstituted <=> 24 UDP + Anteisopentadecanoyllipoteichoic acid (n=24), linked, glucose substituted  (cytosol)
   Genes: DET_RS01200

139. 2-Acetolactate methylmutase, EC 5.4.99.3
   ALCTT <=> 2-Oxo-3-hydroxyisovalerate  (cytosol)
   Genes: ilvC

140. 3-Oxooctodecanoyl-ACP:malonyl-[acyl-carrier-protein] C-acyltransferase (decarboxylating), EC 2.3.1.0
   hexadecanoyl-acp + Malonyl-acyl-carrierprotein- => CO2 + ACP + 3-Oxooctodecanoyl-ACP  (cytosol)
   Genes: fabF

141. 3-Hydroxyoctodecanoyl-ACP:NADP+ oxidoreductase, EC 1.1.1.0
   NADPH + H+ + 3-Oxooctodecanoyl-ACP <=> NADP + 3-Hydroxyoctodecanoyl-ACP  (cytosol)
   Genes: fabG

142. rxn04132
   H2O + 5-Hydroxyisourate => CO2 + H+ + (R)-Allantoin  (cytosol)

143. isotetradecanoyl-lipoteichoic acid synthesis (n=24), linked, glucose substituted, EC 2.4.1.52
   24 UDP-glucose + Isotetradecanoyllipoteichoic acid (n=24), linked, unsubstituted <=> 24 UDP + Isotetradecanoyllipoteichoic acid (n=24), linked, glucose substituted  (cytosol)
   Genes: DET_RS01200

144. 4-methyl-trans-pent-2-enoyl-ACP:NAD+ oxidoreductase (A-specific), EC 1.3.1.0
   NADH + H+ + 4-methyl-trans-pent-2-enoyl-ACP => NAD + 4-methyl-pentanoyl-ACP  (cytosol)
   Genes: DET_RS06530

145. 4-methyl-pentanoyl-ACP:malonyl-[acyl-carrier-protein] C-acyltransferase (decarboxylating), EC 2.3.1.0
   Malonyl-acyl-carrierprotein- + 4-methyl-pentanoyl-ACP => CO2 + ACP + 6-methyl-3-oxo-heptanoyl-ACP  (cytosol)
   Genes: fabF

146. 6-methyl-3-oxo-heptanoyl-ACP:NADP+ oxidoreductase, EC 1.1.1.0
   NADPH + H+ + 6-methyl-3-oxo-heptanoyl-ACP <=> NADP + 6-methyl-3-hydroxy-heptanoyl-ACP  (cytosol)
   Genes: fabG

147. 12-methyl-trans-tridec-2-enoyl-ACP:NAD+ oxidoreductase (A-specific), EC 1.3.1.0
   NADH + H+ + 12-methyl-trans-tridec-2-enoyl-ACP => NAD + 12-methyl-tridecanoyl-ACP  (cytosol)
   Genes: DET_RS06530

148. 12-methyl-tridecanoyl-ACP:malonyl-[acyl-carrier-protein] C-acyltransferase (decarboxylating), EC 2.3.1.0
   Malonyl-acyl-carrierprotein- + 12-methyl-tridecanoyl-ACP => CO2 + ACP + 14-methyl-3-oxo-pentadecanoyl-ACP  (cytosol)
   Genes: fabF

149. 14-methyl-3-oxo-pentadecanoyl-ACP:NADP+ oxidoreductase, EC 1.1.1.0
   NADPH + H+ + 14-methyl-3-oxo-pentadecanoyl-ACP <=> NADP + 14-methyl-3-hydroxy-pentadecanoyl-ACP  (cytosol)
   Genes: fabG

150. glycerol-3-phosphate: acyl-coa acyltransferase (16:0), EC 2.3.1.15
   H+ + Glycerol-3-phosphate + Palmitoyl-CoA => CoA + 1-hexadecanoyl-sn-glycerol 3-phosphate  (cytosol)
   Genes: plsY and plsX

151. D-glucose-6-phosphate aldose-ketose-isomerase, EC 5.3.1.9
   D-glucose-6-phosphate <=> D-fructose-6-phosphate  (cytosol)
   Genes: DET_RS02725

152. isohexadecanoyl-lipoteichoic acid synthesis (n=24), linked, glucose substituted, EC 2.4.1.52
   24 UDP-glucose + Isohexadecanoyllipoteichoic acid (n=24), linked, unsubstituted <=> 24 UDP + Isohexadecanoyllipoteichoic acid (n=24), linked, glucose substituted  (cytosol)
   Genes: DET_RS01200

153. isoheptadecanoyl-lipoteichoic acid synthesis (n=24), linked, glucose substituted, EC 2.4.1.52
   24 UDP-glucose + Isoheptadecanoyllipoteichoic acid (n=24), linked, unsubstituted <=> 24 UDP + Isoheptadecanoyllipoteichoic acid (n=24), linked, glucose substituted  (cytosol)
   Genes: DET_RS01200

154. isopentadecanoyl-phosphatidate cytidylyltransferase, EC 2.7.7.41
   CTP + 1,2-diisopentadecanoyl-sn-glycerol 3-phosphate <=> PPi + H+ + CDP-1,2-diisopentadecanoylglycerol  (cytosol)
   Genes: DET_RS02070

155. isopentadecanoyl-CDPdiacylglycerol:sn-glycerol-3-phosphate 3-phosphatidyltransferase, EC 2.7.8.5
   Glycerol-3-phosphate + CDP-1,2-diisopentadecanoylglycerol <=> CMP + Diisopentadecanoylphosphatidylglycerophosphate  (cytosol)
   Genes: DET_RS05080

156. 8-methyl-trans-non-2-enoyl-ACP:NAD+ oxidoreductase (A-specific), EC 1.3.1.0
   NADH + H+ + 8-methyl-trans-non-2-enoyl-ACP => NAD + 8-methyl-nonanoyl-ACP  (cytosol)
   Genes: DET_RS06530

157. 8-methyl-nonanoyl-ACP:malonyl-[acyl-carrier-protein] C-acyltransferase (decarboxylating), EC 2.3.1.0
   Malonyl-acyl-carrierprotein- + 8-methyl-nonanoyl-ACP => CO2 + ACP + 10-methyl-3-oxo-undecanoyl-ACP  (cytosol)
   Genes: fabF

158. 10-methyl-3-oxo-undecanoyl-ACP:NADP+ oxidoreductase, EC 1.1.1.0
   NADPH + H+ + 10-methyl-3-oxo-undecanoyl-ACP <=> NADP + 10-methyl-3-hydroxy-undecanoyl-ACP  (cytosol)
   Genes: fabG

159. rxn04133
   H2O + 5-Hydroxyisourate => CO2 + H+ + Allantoin  (cytosol)

160. stearoyl-lipoteichoic acid synthesis (n=24), linked, glucose substituted, EC 2.4.1.52
   24 UDP-glucose + Stearoyllipoteichoic acid (n=24), linked, unsubstituted <=> 24 UDP + Stearoyllipoteichoic acid (n=24), linked, glucose substituted  (cytosol)
   Genes: DET_RS01200

161. protein-dithiol:NADP+ oxidoreductase, EC 1.8.1.8
   NADP + Protein dithiol <=> NADPH + H+ + Protein disulfide  (cytosol)
   Genes: DET_RS07750 and DET_RS07755

162. trans-Octodec-2-enoyl-ACP:NAD+ oxidoreductase (A-specific), EC 1.3.1.0
   NADH + H+ + trans-Octodec-2-enoyl-ACP => NAD + Octodecanoyl-ACP  (cytosol)
   Genes: DET_RS06530

163. 5-formyltetrahydrofolate cyclo-ligase
   2 H2O + ATP + 10-Formyltetrahydrofolate => O2 + ADP + Phosphate + H+ + 5-Methyltetrahydrofolate  (cytosol)

164. rxn12008, EC 2.5.1.-
   Isopentenyldiphosphate + all-trans-Heptaprenyl diphosphate => PPi + H+ + Farnesylfarnesylgeraniol  (cytosol)

165. Adenosine 3',5'-bisphosphate 3'-phosphohydrolase, EC 3.1.3.7
   H2O + Adenosine 3-5-bisphosphate => Phosphate + AMP  (cytosol)

166. rxn12060
   2 S-Adenosyl-homocysteine + 2 H+ + Theophylline => 2 S-Adenosyl-L-methionine + XAN  (cytosol)

167. Spermidine synthase
   S-Adenosyl-L-methionine + Putrescine => CO2 + 5-Methylthioadenosine + Spermidine  (cytosol)

168. 4-hydroxy-benzyl-alcohol dehydrogenase
   NAD + 4-Hydroxy-benzylalcohol => NADH + H+ + p-Hydroxybenzaldehyde  (cytosol)

169. stearoyl-cardiolipin synthase
   2 Phosphatidylglycerol dioctadecanoyl => Glycerol + Stearoylcardiolipin (B. subtilis)  (cytosol)

170. 2-octaprenyl-6-methoxyphenol hydroxylase
   O2 + 2-Octaprenyl-6-methoxyphenol => H2O + 2-Octaprenyl-6-methoxy-1,4-benzoquinone  (cytosol)

171. 2-octaprenylphenol hydroxylase
   O2 + 2 2-Octaprenylphenol => 2 2-Octaprenyl-6-hydroxyphenol  (cytosol)

172. peptide-methionine:thioredoxin-disulfide S-oxidoreductase, EC 1.8.4.12
   H2O + trdox + Peptide-L-methionine <=> trdrd + Peptide-L-methionine (R)-S-oxide  (cytosol)
   Genes: DET_RS06395

173. hydrogen peroxide reductase (thioredoxin), EC 1.11.1.-
   H2O2 + trdrd <=> 2 H2O + trdox  (cytosol)
   Genes: trxA and trxA

174. acetyl-phosphate ammonia:thioredoxin disulfide oxidoreductase(glycine-forming), EC 1.21.4.2
   H2O + NH3 + Acetylphosphate + trdox => Phosphate + Glycine + H+ + trdrd  (cytosol)

Genes: DET_RS01200, DET_RS06530, DET_RS02440, DET_RS02435, fabD, DET_RS02880, topA, priA, dnaA, gyrA, DET_RS06175, DET_RS07505, dnaG, ligA, dnaX, DET_RS02860, DET_RS05400, gyrB, dnaN, holA, DET_RS00940, fabF, map, DET_RS05335, DET_RS03745, DET_RS00075, DET_RS05080, plsY, plsX, DET_RS02070, fabG, DET_RS02485, DET_RS03785, porB, DET_RS03795, DET_RS03790, purE, thiC, DET_RS02430, DET_RS00160, DET_RS02690, rpoB, rnpA, rnc, DET_RS02940, nusA, rpoC, trmD, rplX, rpsG, trpS, rpsI, gatC, ileS, rpsP, rpsT, rplJ, rplB, rpsK, pheT, rpmI, rpsO, rpmB, rplN, rpsC, rplM, rpmE, rpsF, rpsH, leuS, rplP, argS, cysS, rpsS, tyrS, rplO, rplT, rplU, gatB, rplS, rpsQ, rpmC, rpsU, rplF, pheS, rplQ, rpsB, alaS, rplD, rplE, rpmD, rplC, rpsD, rpmG, aspS, tilS, rplW, rpsL, thrS, rpmA, hisS, rplR, rpsM, DET_RS03380, DET_RS05395, rpsE, rplV, rpsJ, rplI, serS, rpmF, fmt, gltX, metG, gatA, lysS, DET_RS02350, rplL, rplA, ilvC, DET_RS06395, DET_RS02725, ilvB, ilvN, trxA, DET_RS07750, DET_RS07755